Transport, periplasmatic in Acinetobacter baumannii WM99c (part 1 of 2)
Subsystem of AGORA2 Acinetobacter baumannii WM99c, a genome-scale metabolic model of Acinetobacter baumannii WM99c, version 2.01. It holds 305 reactions.

reaction | equation | compartment | EC | gene rule | PMID
2HYOXPLACtex: 2-Hydroxyphenylacetate diffusion extracellular to periplasm | 2-Hydroxyphenylacetate [extracellular space] ⇌ 2-Hydroxyphenylacetate [periplasm] | several | - | - | -
2HYOXPLACt2rpp: 2-Hydroxyphenylacetate transport in via proton symport reversible, periplasmatic | 2-Hydroxyphenylacetate [periplasm] + H+ [periplasm] ⇌ 2-Hydroxyphenylacetate [cytosol] + H+ [cytosol] | several | - | - | -
4ABUTtex: 4-Aminobutanoate diffusion extracellular to periplasm | 4-Aminobutanoate [extracellular space] ⇌ 4-Aminobutanoate [periplasm] | several | - | - | -
ABUTt2rpp: Transport of 4-Aminobutyrate  via Proton Symport, Reversible, periplasmatic | 4-Aminobutanoate [periplasm] + H+ [periplasm] ⇌ 4-Aminobutanoate [cytosol] + H+ [cytosol] | several | - | - | -
4HPHACtex: 4-hydroxyphenylacetate diffusion extracellular to periplasm | 4-hydroxyphenylacetate [extracellular space] ⇌ 4-hydroxyphenylacetate [periplasm] | several | - | - | -
HPACt2rpp: hydroxyphenylacetate transport in via proton symporter, periplasmatic | 4-hydroxyphenylacetate [periplasm] + H+ [periplasm] ⇌ 4-hydroxyphenylacetate [cytosol] + H+ [cytosol] | several | - | - | -
7A_CZPtex: 7-Aminoclonazepam diffusion extracellular to periplasm | 7-Aminoclonazepam [extracellular space] ⇌ 7-Aminoclonazepam [periplasm] | several | - | - | -
t7ACZPpp: 7-Aminoclonazepam transport, reversible, hypothetical reaction, periplasmatic | 7-Aminoclonazepam [periplasm] ⇌ 7-Aminoclonazepam [cytosol] | several | - | - | -
ACACtex: acetoacetate diffusion extracellular to periplasm | Acetoacetate [extracellular space] ⇌ Acetoacetate [periplasm] | several | - | - | -
ACACt2pp: Acetoacetate Transport via Proton Symport, periplasmatic | Acetoacetate [periplasm] + H+ [periplasm] ⇌ Acetoacetate [cytosol] + H+ [cytosol] | several | - | - | -
ACALDtex: acetaldehyde diffusion extracellular to periplasm | Acetaldehyde [extracellular space] ⇌ Acetaldehyde [periplasm] | several | - | - | -
ACALDtpp: Acetaldehyde Reversible Transport, periplasmatic | Acetaldehyde [periplasm] ⇌ Acetaldehyde [cytosol] | several | - | - | -
ACGAMtex: N-acetyl-D-glucosamine diffusion extracellular to periplasm | N-acetyl-D-glucosamine [extracellular space] ⇌ N-acetyl-D-glucosamine [periplasm] | several | - | - | -
ACGAptspp: N-Acetyl-D-glucosamine transport via PEP:Pyr PTS, periplasmatic | N-acetyl-D-glucosamine [periplasm] + Phosphoenolpyruvate [cytosol] → N-acetyl-D-glucosamine 6-phosphate(2-) [cytosol] + Pyruvate [cytosol] | several | - | - | -
ACtex: acetate diffusion extracellular to periplasm | Acetate [extracellular space] ⇌ Acetate [periplasm] | several | - | - | -
ACtrpp: acetate transporter, periplasmatic | Acetate [periplasm] ⇌ Acetate [cytosol] | several | - | - | -
ADEtex: Adenine diffusion extracellular to periplasm | Adenine [extracellular space] ⇌ Adenine [periplasm] | several | - | - | -
ADOCBLtex: Adenosylcobalamin diffusion extracellular to periplasm | Adenosylcobalamin [extracellular space] ⇌ Adenosylcobalamin [periplasm] | several | - | - | -
ADOCBLabcpp: Adenosylcobalamin transport via ABC system, periplasmatic | Adenosylcobalamin [periplasm] + ATP [cytosol] + H2O [cytosol] → Adenosylcobalamin [cytosol] + ADP [cytosol] + H+ [cytosol] + phosphate [cytosol] | several | - | - | -
AKGtex: 2-Oxoglutarate diffusion extracellular to periplasm | 2-Oxoglutarate [extracellular space] ⇌ 2-Oxoglutarate [periplasm] | several | - | - | -
AKGt2rpp: 2-oxoglutarate reversible transport via symport, periplasmatic | 2-Oxoglutarate [periplasm] + H+ [periplasm] ⇌ 2-Oxoglutarate [cytosol] + H+ [cytosol] | several | - | - | -
ALAASPtex: L-alanyl-L-aspartate diffusion extracellular to periplasm | L-alanyl-L-aspartate [extracellular space] ⇌ L-alanyl-L-aspartate [periplasm] | several | - | - | -
ALAASPabcpp: L-alanyl-L-aspartate transport via ABC system, periplasmatic | L-alanyl-L-aspartate [periplasm] + ATP [cytosol] + H2O [cytosol] → ADP [cytosol] + L-alanyl-L-aspartate [cytosol] + H+ [cytosol] + phosphate [cytosol] | several | - | - | -
ALAGLNtex: L-alanyl-L-glutamine diffusion extracellular to periplasm | L-alanyl-L-glutamine [extracellular space] ⇌ L-alanyl-L-glutamine [periplasm] | several | - | - | -
ALAGLNabcpp: L-alanyl-L-glutamine transport via ABC system, periplasmatic | L-alanyl-L-glutamine [periplasm] + ATP [cytosol] + H2O [cytosol] → ADP [cytosol] + L-alanyl-L-glutamine [cytosol] + H+ [cytosol] + phosphate [cytosol] | several | - | - | -
ALAGLUtex: L-alanyl-L-glutamate diffusion extracellular to periplasm | L-alanyl-L-glutamate [extracellular space] ⇌ L-alanyl-L-glutamate [periplasm] | several | - | - | -
ALAGLUabcpp: L-alanyl-L-glutamate transport via ABC system, periplasmatic | L-alanyl-L-glutamate [periplasm] + ATP [cytosol] + H2O [cytosol] → ADP [cytosol] + L-alanyl-L-glutamate [cytosol] + H+ [cytosol] + phosphate [cytosol] | several | - | - | -
ALAGLYtex: L-alanylglycine diffusion extracellular to periplasm | L-alanylglycine [extracellular space] ⇌ L-alanylglycine [periplasm] | several | - | - | -
ALAGLYabcpp: L-alanylglycine transport via ABC system, periplasmatic | L-alanylglycine [periplasm] + ATP [cytosol] + H2O [cytosol] → ADP [cytosol] + L-alanylglycine [cytosol] + H+ [cytosol] + phosphate [cytosol] | several | - | - | -
ALAHIStex: L-alanyl-L-histidine diffusion extracellular to periplasm | L-alanyl-L-histidine [extracellular space] ⇌ L-alanyl-L-histidine [periplasm] | several | - | - | -
ALAHISabcpp: L-alanyl-L-histidine transport via ABC system, periplasmatic | L-alanyl-L-histidine [periplasm] + ATP [cytosol] + H2O [cytosol] → ADP [cytosol] + L-alanyl-L-histidine [cytosol] + H+ [cytosol] + phosphate [cytosol] | several | - | - | -
ALALEUtex: L-alanyl-L-leucine diffusion extracellular to periplasm | L-alanyl-L-leucine [extracellular space] ⇌ L-alanyl-L-leucine [periplasm] | several | - | - | -
ALALEUabcpp: L-alanyl-L-leucine transport via ABC system, periplasmatic | L-alanyl-L-leucine [periplasm] + ATP [cytosol] + H2O [cytosol] → ADP [cytosol] + L-alanyl-L-leucine [cytosol] + H+ [cytosol] + phosphate [cytosol] | several | - | - | -
ALATHRtex: L-alanyl-L-threonine diffusion extracellular to periplasm | L-alanyl-L-threonine [extracellular space] ⇌ L-alanyl-L-threonine [periplasm] | several | - | - | -
ALATHRabcpp: L-alanyl-L-threonine transport via ABC system, periplasmatic | L-alanyl-L-threonine [periplasm] + ATP [cytosol] + H2O [cytosol] → ADP [cytosol] + L-alanyl-L-threonine [cytosol] + H+ [cytosol] + phosphate [cytosol] | several | - | - | -
ALA_Dtex: D-alanine diffusion extracellular to periplasm | D-alanine [extracellular space] ⇌ D-alanine [periplasm] | several | - | - | -
DALAt2rpp: D-Alanine Transport via Proton Symport, periplasmatic | D-alanine [periplasm] + H+ [periplasm] ⇌ D-alanine [cytosol] + H+ [cytosol] | several | - | - | -
ALA_Ltex: L-alanine diffusion extracellular to periplasm | L-alanine [extracellular space] ⇌ L-alanine [periplasm] | several | - | - | -
ALAPAT4tepp: Transport of Alanine via Pat4, periplasmatic | L-alanine [periplasm] ⇌ L-alanine [cytosol] | several | - | - | -
ALAt2pp: L-alanine transport in via proton symport, periplasmatic | L-alanine [periplasm] + H+ [periplasm] → L-alanine [cytosol] + H+ [cytosol] | several | - | - | -
ALAt4pp: Alanine-Sodium Symporter, periplasmatic | L-alanine [periplasm] + Sodium [periplasm] → L-alanine [cytosol] + Sodium [cytosol] | several | - | - | -
ALLTNtex: Allantoin diffusion extracellular to periplasm | Allantoin [extracellular space] ⇌ Allantoin [periplasm] | several | - | - | -
ALLTNt2rpp: Allatoin transport in via proton symport, periplasmatic | Allantoin [periplasm] + H+ [periplasm] ⇌ Allantoin [cytosol] + H+ [cytosol] | several | - | - | -
ANZPtex: 7-Amino Nitrozepam diffusion extracellular to periplasm | 7-Amino Nitrozepam [extracellular space] ⇌ 7-Amino Nitrozepam [periplasm] | several | - | - | -
tANZPpp: 7-Amino Nitrozepam transport, reversible, hypothetical reaction, periplasmatic | 7-Amino Nitrozepam [periplasm] ⇌ 7-Amino Nitrozepam [cytosol] | several | - | - | -
ARBTtex: Arbutin diffusion extracellular to periplasm | Arbutin [extracellular space] ⇌ Arbutin [periplasm] | several | - | - | -
ARBTptspp: arbutin transport via PEP:Pyr PTS, periplasmatic | Arbutin [periplasm] + Phosphoenolpyruvate [cytosol] → Arbutin 6-phosphate [cytosol] + Pyruvate [cytosol] | several | - | - | -
ARG_Ltex: L-arginine diffusion extracellular to periplasm | L-arginine [extracellular space] ⇌ L-arginine [periplasm] | several | - | - | -
ARGt2pp: L arginine transport in via proton symport, periplasmatic | L-arginine [periplasm] + H+ [periplasm] → L-arginine [cytosol] + H+ [cytosol] | several | - | - | -
r1667pp: Y+Lat2 Utilized Transport, periplasmatic | L-arginine [periplasm] + Ornithine [cytosol] ⇌ L-arginine [cytosol] + Ornithine [periplasm] | several | - | - | -
ORNabcpp: ornithine transport via ABC system, periplasmatic | ATP [cytosol] + H2O [cytosol] + Ornithine [periplasm] → ADP [cytosol] + H+ [cytosol] + Ornithine [cytosol] + phosphate [cytosol] | several | 3.6.3.21 | - | -
ORNtex: Ornithine diffusion extracellular to periplasm | Ornithine [extracellular space] ⇌ Ornithine [periplasm] | several | - | - | -
ASP_Ltex: L-aspartate diffusion extracellular to periplasm | L-aspartate [extracellular space] ⇌ L-aspartate [periplasm] | several | - | - | -
ASPabcpp: L-aspartate transport via ABC system, periplasmatic | L-aspartate [periplasm] + ATP [cytosol] + H2O [cytosol] → ADP [cytosol] + L-aspartate [cytosol] + H+ [cytosol] + phosphate [cytosol] | several | 3.6.3.21 | - | -
ASPt2rpp: L-aspartate reversible transport via proton symport, periplasmatic | L-aspartate [periplasm] + H+ [periplasm] ⇌ L-aspartate [cytosol] + H+ [cytosol] | several | - | - | -
ASPt2_2ipp: Aspartate transport via proton symport (2 H) irreversible, periplasmatic | L-aspartate [periplasm] + 2 H+ [periplasm] → L-aspartate [cytosol] + 2 H+ [cytosol] | several | - | - | -
BHBtex: (R)-3-hydroxybutyrate diffusion extracellular to periplasm | (R)-3-hydroxybutyrate [extracellular space] ⇌ (R)-3-hydroxybutyrate [periplasm] | several | - | - | -
BHBtppp: Transport of (R)-3-hydroxybutanoate [extraorganism-cytosol](passive), periplasmatic | (R)-3-hydroxybutyrate [periplasm] ⇌ (R)-3-hydroxybutyrate [cytosol] | several | - | - | -
BUTSO3tex: butanesulfonate diffusion extracellular to periplasm | butanesulfonate [extracellular space] ⇌ butanesulfonate [periplasm] | several | - | - | -
BUTSO3abcpp: butanesulfonate transport via ABC system, periplasmatic | ATP [cytosol] + butanesulfonate [periplasm] + H2O [cytosol] → ADP [cytosol] + butanesulfonate [cytosol] + H+ [cytosol] + phosphate [cytosol] | several | - | - | -
BUTtex: butyrate diffusion extracellular to periplasm | Butyrate [extracellular space] ⇌ Butyrate [periplasm] | several | - | - | -
BUTt2rpp: Butyrate Transport via Proton Symport, Reversible, periplasmatic | Butyrate [periplasm] + H+ [periplasm] ⇌ Butyrate [cytosol] + H+ [cytosol] | several | - | - | -
CA2tex: calcium(2+) diffusion extracellular to periplasm | calcium(2+) [extracellular space] ⇌ calcium(2+) [periplasm] | several | 3.6.3.8 | - | -
CAt4ipp: Calcium transport via proton antiport, irreversible, periplasmatic | calcium(2+) [periplasm] + H+ [cytosol] → calcium(2+) [cytosol] + H+ [periplasm] | several | - | - | -
CBL1tex: Cob(I)alamin diffusion extracellular to periplasm | Cob(I)alamin [extracellular space] ⇌ Cob(I)alamin [periplasm] | several | - | - | -
CBL1abcpp: Cob(1)alamin transport via ABC system, periplasmatic | ATP [cytosol] + Cob(I)alamin [periplasm] + H2O [cytosol] → ADP [cytosol] + Cob(I)alamin [cytosol] + H+ [cytosol] + phosphate [cytosol] | several | 3.6.3.33 | - | -
CBL2tex: Cob(II)alamin diffusion extracellular to periplasm | Cob(II)alamin [extracellular space] ⇌ Cob(II)alamin [periplasm] | several | - | - | -
CBL2abcpp: Cob(II)alamin transport via ABC system, periplasmatic | ATP [cytosol] + Cob(II)alamin [periplasm] + H2O [cytosol] → ADP [cytosol] + Cob(II)alamin [cytosol] + H+ [cytosol] + phosphate [cytosol] | several | - | - | -
CD2abc1pp: cadmium transport out via ABC system, periplasmatic | ATP [cytosol] + Cadmium [cytosol] + H2O [cytosol] → ADP [cytosol] + Cadmium [periplasm] + H+ [cytosol] + phosphate [cytosol] | several | - | - | -
CD2t6rpp: cadmium transport out via antiport, reversible, periplasmatic | Cadmium [cytosol] + H+ [periplasm] + potassium [periplasm] ⇌ Cadmium [periplasm] + H+ [cytosol] + potassium [cytosol] | several | - | - | -
CD2tex: Cadmium diffusion extracellular to periplasm | Cadmium [extracellular space] ⇌ Cadmium [periplasm] | several | - | - | -
Kt1rpp: potassium transport via uniport reversible (facilitated diffusion), periplasmatic | potassium [periplasm] ⇌ potassium [cytosol] | several | - | - | -
Kt3pp: potassium proton antiporter irreversible, periplasmatic | H+ [periplasm] + potassium [cytosol] → H+ [cytosol] + potassium [periplasm] | several | - | - | -
Ktex: potassium diffusion extracellular to periplasm | potassium [extracellular space] ⇌ potassium [periplasm] | several | - | - | -
ZN2t4pp: ZN2t4, periplasmatic | H+ [periplasm] + potassium [periplasm] + Zinc [cytosol] ⇌ H+ [cytosol] + potassium [cytosol] + Zinc [periplasm] | several | - | - | -
ZN2tex: Zinc diffusion extracellular to periplasm | Zinc [extracellular space] ⇌ Zinc [periplasm] | several | - | - | -
ZNabcpp: zinc transport via ABC system, periplasmatic | ATP [cytosol] + H2O [cytosol] + Zinc [periplasm] → ADP [cytosol] + H+ [cytosol] + phosphate [cytosol] + Zinc [cytosol] | several | 3.6.3.5 | - | -
CGLYtex: L-cysteinylglycine diffusion extracellular to periplasm | L-cysteinylglycine [extracellular space] ⇌ L-cysteinylglycine [periplasm] | several | - | - | -
CGLYabcpp: L-cysteinylglycine transport via ABC system, periplasmatic | ATP [cytosol] + L-cysteinylglycine [periplasm] + H2O [cytosol] → ADP [cytosol] + L-cysteinylglycine [cytosol] + H+ [cytosol] + phosphate [cytosol] | several | - | - | -
CHLPHNCLtex: Chloramphenicol diffusion extracellular to periplasm | Chloramphenicol [extracellular space] ⇌ Chloramphenicol [periplasm] | several | - | - | -
tCAPpp: Chloramphenicol transport, reversible, hypothetical reaction, periplasmatic | Chloramphenicol [periplasm] ⇌ Chloramphenicol [cytosol] | several | - | - | -
CHOLtex: Choline diffusion extracellular to periplasm | Choline [extracellular space] ⇌ Choline [periplasm] | several | - | - | -
CHLt2rpp: choline transport via proton symport, reversible, periplasmatic | Choline [periplasm] + H+ [periplasm] ⇌ Choline [cytosol] + H+ [cytosol] | several | - | - | -
CITtex: Citrate diffusion extracellular to periplasm | Citrate [extracellular space] ⇌ Citrate [periplasm] | several | - | - | -
FEDCabcpp: iron (III) dicitrate transport via ABC system, periplasmatic | ATP [cytosol] + 2 Citrate [periplasm] + Fe3+ [periplasm] + H2O [cytosol] → ADP [cytosol] + 2 Citrate [cytosol] + Fe3+ [cytosol] + H+ [cytosol] + phosphate [cytosol] | several | - | - | -
CLtex: Chloride diffusion extracellular to periplasm | Chloride [extracellular space] ⇌ Chloride [periplasm] | several | - | - | -
r2137pp: Major Facilitator(MFS) TCDB:2.A.1.14.6, periplasmatic | Chloride [periplasm] ⇌ Chloride [cytosol] | several | - | - | -
CO2tex: carbon dioxide diffusion extracellular to periplasm | CO2 [extracellular space] ⇌ CO2 [periplasm] | several | - | - | -
CO2tpp: CO2 Transporter via Diffusion, periplasmatic | CO2 [periplasm] ⇌ CO2 [cytosol] | several | - | - | -
COBALT2tex: Co2+ diffusion extracellular to periplasm | Co2+ [extracellular space] ⇌ Co2+ [periplasm] | several | - | - | -
COBALTt5pp: cobalt transport in/out via permease (no H+), periplasmatic | Co2+ [cytosol] ⇌ Co2+ [periplasm] | several | - | - | -
CSNtex: cytosine diffusion extracellular to periplasm | cytosine [extracellular space] ⇌ cytosine [periplasm] | several | - | - | -
CSNt2pp: cytosine transport in via proton symport, periplasmatic | cytosine [periplasm] + H+ [periplasm] → cytosine [cytosol] + H+ [cytosol] | several | - | - | -
CU2tex: Cu2+ diffusion extracellular to periplasm | Cu2+ [extracellular space] ⇌ Cu2+ [periplasm] | several | - | - | -
Cuabcpp: Copper transport via ABC system, periplasmatic | ATP [cytosol] + Cu2+ [periplasm] + H2O [cytosol] → ADP [cytosol] + Cu2+ [cytosol] + H+ [cytosol] + phosphate [cytosol] | several | - | - | -
Cut1pp: Copper export via ATPase, periplasmatic | ATP [cytosol] + Cu2+ [cytosol] + H2O [cytosol] → ADP [cytosol] + Cu2+ [periplasm] + H+ [cytosol] + phosphate [cytosol] | several | - | - | -
CYNTtex: Cyanate diffusion extracellular to periplasm | Cyanate [extracellular space] ⇌ Cyanate [periplasm] | several | - | - | -
CYNTt2pp: Cyanate transport via proton symport, periplasmatic | Cyanate [periplasm] + H+ [periplasm] → Cyanate [cytosol] + H+ [cytosol] | several | - | - | -
CZPtex: Clonazepam diffusion extracellular to periplasm | Clonazepam [extracellular space] ⇌ Clonazepam [periplasm] | several | - | - | -
tCZPpp: Clonazepam transport, reversible, hypothetical reaction, periplasmatic | Clonazepam [periplasm] ⇌ Clonazepam [cytosol] | several | - | - | -
ETHSO3tex: ethanesulfonate diffusion extracellular to periplasm | ethanesulfonate [extracellular space] ⇌ ethanesulfonate [periplasm] | several | - | - | -
ETHSO3abcpp: ethanesulfonate transport via ABC system, periplasmatic | ATP [cytosol] + ethanesulfonate [periplasm] + H2O [cytosol] → ADP [cytosol] + ethanesulfonate [cytosol] + H+ [cytosol] + phosphate [cytosol] | several | - | - | -
ETOHtex: ethanol diffusion extracellular to periplasm | Ethanol [extracellular space] ⇌ Ethanol [periplasm] | several | - | - | -
ETOHt2rpp: ethanol reversible transport via proton symport, periplasmatic | Ethanol [periplasm] + H+ [periplasm] ⇌ Ethanol [cytosol] + H+ [cytosol] | several | - | - | -
FE2tex: Fe2+ diffusion extracellular to periplasm | Fe2+ [extracellular space] ⇌ Fe2+ [periplasm] | several | - | - | -
FE2abcpp: iron (II) transport via ABC system, periplasmatic | ATP [cytosol] + Fe2+ [periplasm] + H2O [cytosol] → ADP [cytosol] + Fe2+ [cytosol] + H+ [cytosol] + phosphate [cytosol] | several | - | - | -
FE3tex: Fe3+ diffusion extracellular to periplasm | Fe3+ [extracellular space] ⇌ Fe3+ [periplasm] | several | - | - | -
FE3abcpp: iron (III) transport via ABC system, periplasmatic | ATP [cytosol] + Fe3+ [periplasm] + H2O [cytosol] → ADP [cytosol] + Fe3+ [cytosol] + H+ [cytosol] + phosphate [cytosol] | several | 3.6.3.30 | - | -
FECRMtex: Ferrichrome diffusion extracellular to periplasm | Ferrichrome [extracellular space] ⇌ Ferrichrome [periplasm] | several | - | - | -
FECRMabcpp: Ferrichrome transport via ABC module, periplasmatic | ATP [cytosol] + Ferrichrome [periplasm] + H2O [cytosol] → ADP [cytosol] + Ferrichrome [cytosol] + H+ [cytosol] + phosphate [cytosol] | several | 3.6.3.34 | - | -
FRUtex: D-Fructose diffusion extracellular to periplasm | D-Fructose [extracellular space] ⇌ D-Fructose [periplasm] | several | - | - | -
FRUptspp: D-fructose transport via PEP:Pyr PTS, periplasmatic | D-Fructose [periplasm] + Phosphoenolpyruvate [cytosol] → D-Fructose 1-phosphate [cytosol] + Pyruvate [cytosol] | several | - | - | -
FUMtex: Fumarate diffusion extracellular to periplasm | Fumarate [extracellular space] ⇌ Fumarate [periplasm] | several | - | - | -
FUMt2_2pp: Fumarate transport via proton symport (2 H), periplasmatic | Fumarate [periplasm] + 2 H+ [periplasm] → Fumarate [cytosol] + 2 H+ [cytosol] | several | - | - | -
FUMtpp: Fumarate transport via diffusion, periplasmatic | Fumarate [cytosol] ⇌ Fumarate [periplasm] | several | - | - | -
GALCTN_Dtex: D-Galactonate diffusion extracellular to periplasm | D-Galactonate [extracellular space] ⇌ D-Galactonate [periplasm] | several | - | - | -
GALCTNt2rpp: D-galactonate transport via proton symport, reversible, periplasmatic | D-Galactonate [periplasm] + H+ [periplasm] ⇌ D-Galactonate [cytosol] + H+ [cytosol] | several | - | - | -
GALTtex: galactitol diffusion extracellular to periplasm | galactitol [extracellular space] ⇌ galactitol [periplasm] | several | - | - | -
GALTptspp: Galactitol transport via PEP:Pyr PTS, periplasmatic | galactitol [periplasm] + Phosphoenolpyruvate [cytosol] → Galactitol 1-phosphate [cytosol] + Pyruvate [cytosol] | several | - | - | -
GAMtex: D-Glucosamine diffusion extracellular to periplasm | D-Glucosamine [extracellular space] ⇌ D-Glucosamine [periplasm] | several | - | - | -
GAMptspp: D-glucosamine transport via PEP:Pyr PTS, periplasmatic | D-Glucosamine [periplasm] + Phosphoenolpyruvate [cytosol] → D-Glucosamine 6-phosphate [cytosol] + Pyruvate [cytosol] | several | - | - | -
GCALDtex: glycolaldehyde diffusion extracellular to periplasm | glycolaldehyde [extracellular space] ⇌ glycolaldehyde [periplasm] | several | - | - | -
GCALDtpp: Glycoaldehydye reversible transport, periplasmatic | glycolaldehyde [periplasm] ⇌ glycolaldehyde [cytosol] | several | - | - | -
GLCNtex: D-gluconate diffusion extracellular to periplasm | D-gluconate [extracellular space] ⇌ D-gluconate [periplasm] | several | - | - | -
GLC_Dtex: D-glucose diffusion extracellular to periplasm | D-glucose [extracellular space] ⇌ D-glucose [periplasm] | several | - | - | -
GLCptspp: D-glucose transport via PEP:Pyr PTS, periplasmatic | D-glucose [periplasm] + Phosphoenolpyruvate [cytosol] → D-Glucose 6-phosphate [cytosol] + Pyruvate [cytosol] | several | - | - | -
GLU_Ltex: L-glutamate diffusion extracellular to periplasm | L-glutamate [extracellular space] ⇌ L-glutamate [periplasm] | several | - | - | -
GLUabcpp: L-glutamate transport via ABC system, periplasmatic | ATP [cytosol] + L-glutamate [periplasm] + H2O [cytosol] → ADP [cytosol] + L-glutamate [cytosol] + H+ [cytosol] + phosphate [cytosol] | several | 3.6.3.21 | - | -
GLUt2rpp: L-glutamate transport via proton symport, reversible, periplasmatic | L-glutamate [periplasm] + H+ [periplasm] ⇌ L-glutamate [cytosol] + H+ [cytosol] | several | - | - | -
GLUt4rpp: Na+/glutamate symport (reversible), periplasmatic | L-glutamate [periplasm] + Sodium [periplasm] ⇌ L-glutamate [cytosol] + Sodium [cytosol] | several | - | - | -
GLYASNtex: Glycyl-L-asparagine diffusion extracellular to periplasm | Glycyl-L-asparagine [extracellular space] ⇌ Glycyl-L-asparagine [periplasm] | several | - | - | -
GLYASNabcpp: Glycyl-L-asparagine transport via ABC system, periplasmatic | ATP [cytosol] + Glycyl-L-asparagine [periplasm] + H2O [cytosol] → ADP [cytosol] + Glycyl-L-asparagine [cytosol] + H+ [cytosol] + phosphate [cytosol] | several | - | - | -
GLYASPtex: Glycyl-L-aspartate diffusion extracellular to periplasm | Glycyl-L-aspartate [extracellular space] ⇌ Glycyl-L-aspartate [periplasm] | several | - | - | -
GLYASPabcpp: Glycyl-L-aspartate transport via ABC system, periplasmatic | ATP [cytosol] + Glycyl-L-aspartate [periplasm] + H2O [cytosol] → ADP [cytosol] + Glycyl-L-aspartate [cytosol] + H+ [cytosol] + phosphate [cytosol] | several | - | - | -
GLYBtex: glycine betaine diffusion extracellular to periplasm | glycine betaine [extracellular space] ⇌ glycine betaine [periplasm] | several | - | - | -
GLYBabcpp: Glycine betaine transport via ABC system, periplasmatic | ATP [cytosol] + glycine betaine [periplasm] + H2O [cytosol] → ADP [cytosol] + glycine betaine [cytosol] + H+ [cytosol] + phosphate [cytosol] | several | - | - | -
GLYBt2rpp: Glycine betaine transport via proton symport, reversible, periplasmatic | glycine betaine [periplasm] + H+ [periplasm] ⇌ glycine betaine [cytosol] + H+ [cytosol] | several | - | - | -
GLYCYStex: Gly-Cys diffusion extracellular to periplasm | Gly-Cys [extracellular space] ⇌ Gly-Cys [periplasm] | several | - | - | -
GLYCYSabcpp: Gly-Cys ABC transporter, periplasmatic | ATP [cytosol] + Gly-Cys [periplasm] + H2O [cytosol] → ADP [cytosol] + Gly-Cys [cytosol] + H+ [cytosol] + phosphate [cytosol] | several | - | - | -
GLYGLNtex: Glycyl-L-glutamine diffusion extracellular to periplasm | Glycyl-L-glutamine [extracellular space] ⇌ Glycyl-L-glutamine [periplasm] | several | - | - | -
GLYGLNabcpp: Glycyl-L-glutamine transport via ABC system, periplasmatic | ATP [cytosol] + Glycyl-L-glutamine [periplasm] + H2O [cytosol] → ADP [cytosol] + Glycyl-L-glutamine [cytosol] + H+ [cytosol] + phosphate [cytosol] | several | - | - | -
GLYGLUtex: Glycyl-L-glutamate diffusion extracellular to periplasm | Glycyl-L-glutamate [extracellular space] ⇌ Glycyl-L-glutamate [periplasm] | several | - | - | -
GLYGLUabcpp: Glycyl-L-glutamate transport via ABC system, periplasmatic | ATP [cytosol] + Glycyl-L-glutamate [periplasm] + H2O [cytosol] → ADP [cytosol] + Glycyl-L-glutamate [cytosol] + H+ [cytosol] + phosphate [cytosol] | several | - | - | -
GLYLEUtex: Glycylleucine diffusion extracellular to periplasm | Glycylleucine [extracellular space] ⇌ Glycylleucine [periplasm] | several | - | - | -
GLYLEUPEPT1tcpp: Transport of Glycylleucine by the Apical Pept1 Amino Acid Transporters, periplasmatic | Glycylleucine [periplasm] + H+ [periplasm] → Glycylleucine [cytosol] + H+ [cytosol] | several | - | - | -
GLYMETtex: Glycyl-L-methionine diffusion extracellular to periplasm | Glycyl-L-methionine [extracellular space] ⇌ Glycyl-L-methionine [periplasm] | several | - | - | -
GLYMETabcpp: Glycyl-L-methionine transport via ABC system, periplasmatic | ATP [cytosol] + Glycyl-L-methionine [periplasm] + H2O [cytosol] → ADP [cytosol] + Glycyl-L-methionine [cytosol] + H+ [cytosol] + phosphate [cytosol] | several | - | - | -
GLYPHEtex: Glycylphenylalanine diffusion extracellular to periplasm | Glycylphenylalanine [extracellular space] ⇌ Glycylphenylalanine [periplasm] | several | - | - | -
GLYPHEabcpp: Glycyl-L-phenylalanine transport via ABC system, periplasmatic | ATP [cytosol] + Glycylphenylalanine [periplasm] + H2O [cytosol] → ADP [cytosol] + Glycylphenylalanine [cytosol] + H+ [cytosol] + phosphate [cytosol] | several | - | - | -